Biosynthesis of cofactors - Streptococcus sanguinis
KEGG pathway ssa01240
Organism: Streptococcus sanguinis (Prokaryotes > Bacteria > Bacilli > Streptococcus)
The steps and any description are KEGG's general ones. This genome's genes are matched to them by orthology.
Class: Pathway map

[Cobalamin biosynthesis, anaerobic, uroporphyrinogen III => sirohydrochlorin => cobyrinate a,c-diamide (module M00924, complete in this genome)]
(1) Uroporphyrinogen III => Precorrin 2. 2 S-Adenosyl-L-methionine + Uroporphyrinogen III <=> 2 S-Adenosyl-L-homocysteine + Precorrin 2 (R03194, EC 2.1.1.107). Catalysed by uroporphyrinogen III methyltransferase / synthase: SSA_0474.
(2) Precorrin 2 => Sirohydrochlorin. Precorrin 2 + NAD+ <=> Sirohydrochlorin + NADH + H+ (R03947, EC 1.3.1.76). Catalysed by precorrin-2 dehydrogenase: SSA_0483.
(3) Sirohydrochlorin => Cobalt-sirohydrochlorin. Sirohydrochlorin + Cobalt ion <=> Cobalt-sirohydrochlorin + 2 H+ (R05807, EC 4.99.1.3). Catalysed by sirohydrochlorin cobaltochelatase: SSA_0475.
(4) Cobalt-sirohydrochlorin => Cobalt-factor III. Cobalt-sirohydrochlorin + S-Adenosyl-L-methionine <=> Cobalt-factor III + S-Adenosyl-L-homocysteine (R05808, EC 2.1.1.151). Catalysed by precorrin-2/cobalt-factor-2 C20-methyltransferase: SSA_0476.
(5) Cobalt-factor III => Cobalt-precorrin 4. S-Adenosyl-L-methionine + Cobalt-factor III + Reduced acceptor <=> S-Adenosyl-L-homocysteine + Cobalt-precorrin 4 + Acceptor (R11580, EC 2.1.1.272). Catalysed by precorrin-3B C17-methyltransferase / cobalt-factor III methyltransferase: SSA_0472.
(6) Cobalt-precorrin 4 => Cobalt-precorrin 5A. Cobalt-precorrin 4 + S-Adenosyl-L-methionine <=> Cobalt-precorrin 5A + S-Adenosyl-L-homocysteine (R05810, EC 2.1.1.271). Catalysed by precorrin-4/cobalt-precorrin-4 C11-methyltransferase: cobM (SSA_0470).
(7) Cobalt-precorrin 5A => Cobalt-precorrin 5B. Cobalt-precorrin 5A + H2O <=> Cobalt-precorrin 5B + Acetaldehyde (R07772, EC 3.7.1.12). Catalysed by cobalt-precorrin 5A hydrolase: SSA_0471.
(8) Cobalt-precorrin 5B => Cobalt-precorrin 6. Cobalt-precorrin 5B + S-Adenosyl-L-methionine <=> Cobalt-precorrin 6 + S-Adenosyl-L-homocysteine (R07773, EC 2.1.1.195). Catalysed by cobalt-precorrin-5B (C1)-methyltransferase: SSA_0467.
(9) Cobalt-precorrin 6 => Cobalt-dihydro-precorrin 6. Cobalt-precorrin 6 + NADH + H+ <=> Cobalt-dihydro-precorrin 6 + NAD+ (R05812, EC 1.3.1.106). Catalysed by precorrin-6A/cobalt-precorrin-6A reductase: SSA_0473.
(10) Cobalt-dihydro-precorrin 6 => Cobalt-precorrin 7. Cobalt-dihydro-precorrin 6 + S-Adenosyl-L-methionine <=> Cobalt-precorrin 7 + S-Adenosyl-L-homocysteine + CO2 (R07774, EC 2.1.1.196). Catalysed by cobalt-precorrin-6B (C15)-methyltransferase: cobL (SSA_0469).
(11) Cobalt-precorrin 7 => Cobalt-precorrin 8. Cobalt-precorrin 7 + S-Adenosyl-L-methionine <=> Cobalt-precorrin 8 + S-Adenosyl-L-homocysteine (R07775, EC 2.1.1.289). Catalysed by cobalt-precorrin-7 (C5)-methyltransferase: SSA_0468.
(12) Cobalt-precorrin 8 <=> Cobyrinate (R05814, EC 5.4.99.60). Catalysed by precorrin-8X/cobalt-precorrin-8 methylmutase: SSA_0465, SSA_0466.
(13) Cobyrinate => Cob(II)yrinate a,c diamide. Cobyrinate + 2 L-Glutamine + 2 ATP + 2 H2O <=> Cob(II)yrinate a,c diamide + 2 L-Glutamate + 2 ADP + 2 Orthophosphate (R05815, EC 6.3.5.11). Catalysed by cobyrinic acid a,c-diamide synthase: SSA_0463.

[Cobalamin biosynthesis, cobyrinate a,c-diamide => cobalamin (module M00122, complete in this genome)]
(1) Cob(II)yrinate a,c diamide => Adenosyl cobyrinate a,c diamide. 2 ATP + 2 Cob(II)yrinate a,c diamide + [Reduced NADPH---hemoprotein reductase] <=> 2 Triphosphate + 2 Adenosyl cobyrinate a,c diamide + [Oxidized NADPH---hemoprotein reductase] (R12184, EC 2.5.1.17). Catalysed by cob(I)alamin adenosyltransferase: SSA_0482, SSA_0513.
(2) Adenosyl cobyrinate a,c diamide => Adenosyl cobyrinate hexaamide. Adenosyl cobyrinate a,c diamide + 4 L-Glutamine + 4 ATP + 4 H2O <=> Adenosyl cobyrinate hexaamide + 4 L-Glutamate + 4 Orthophosphate + 4 ADP (R05225, EC 6.3.5.10). Catalysed by adenosylcobyric acid synthase: SSA_0481.
(3) Adenosyl cobyrinate hexaamide => Adenosyl cobinamide. ATP + Adenosyl cobyrinate hexaamide + (R)-1-Aminopropan-2-ol <=> ADP + Orthophosphate + Adenosyl cobinamide (R07302, EC 6.3.1.10). Catalysed by adenosylcobinamide-phosphate synthase: SSA_0464.
(4) Adenosyl cobinamide => Adenosyl cobinamide phosphate. Adenosyl cobinamide + ATP <=> Adenosyl cobinamide phosphate + ADP (R05221, EC 2.7.1.156). Catalysed by adenosylcobinamide kinase / adenosylcobinamide-phosphate guanylyltransferase: cobU (SSA_0489). Alternatively: Adenosyl cobinamide + GTP <=> Adenosyl cobinamide phosphate + GDP (R06558, EC 2.7.1.156). Catalysed by adenosylcobinamide kinase / adenosylcobinamide-phosphate guanylyltransferase: cobU.
  Alternative to steps 3-4: Adenosyl cobyrinate hexaamide => Adenosyl cobinamide phosphate. Adenosyl cobyrinate hexaamide + D-1-Aminopropan-2-ol O-phosphate + ATP <=> Adenosyl cobinamide phosphate + ADP + Orthophosphate (R06529, EC 6.3.1.10). Catalysed by adenosylcobinamide-phosphate synthase: SSA_0464.
(5) Adenosyl cobinamide phosphate => Adenosine-GDP-cobinamide. Adenosyl cobinamide phosphate + GTP <=> Adenosine-GDP-cobinamide + Diphosphate (R05222, EC 2.7.7.62). Catalysed by adenosylcobinamide kinase / adenosylcobinamide-phosphate guanylyltransferase: cobU.
(6) New starting compound: Dimethylbenzimidazole => N1-(5-Phospho-alpha-D-ribosyl)-5,6-dimethylbenzimidazole. Nicotinate D-ribonucleotide + Dimethylbenzimidazole <=> Nicotinate + N1-(5-Phospho-alpha-D-ribosyl)-5,6-dimethylbenzimidazole + H+ (R04148, EC 2.4.2.21). Catalysed by nicotinate-nucleotide--dimethylbenzimidazole phosphoribosyltransferase: SSA_0512.
(7) N1-(5-Phospho-alpha-D-ribosyl)-5,6-dimethylbenzimidazole => alpha-Ribazole. N1-(5-Phospho-alpha-D-ribosyl)-5,6-dimethylbenzimidazole + H2O <=> alpha-Ribazole + Orthophosphate (R04594, EC 3.1.3.73). Catalysed by alpha-ribazole phosphatase: SSA_0491.
(8) Adenosine-GDP-cobinamide + alpha-Ribazole => Cobamide coenzyme. Cobamide coenzyme + GMP <=> Adenosine-GDP-cobinamide + alpha-Ribazole (R05223, EC 2.7.8.26). Catalysed by adenosylcobinamide-GDP ribazoletransferase: SSA_0490.

[Coenzyme A biosynthesis, pantothenate => CoA (module M00120, complete in this genome)]
(1) Pantothenate => D-4'-Phosphopantothenate. ATP + Pantothenate <=> ADP + D-4'-Phosphopantothenate (R03018, EC 2.7.1.33). Catalysed by type I pantothenate kinase: coaA (SSA_1033).
(2) D-4'-Phosphopantothenate => (R)-4'-Phosphopantothenoyl-L-cysteine. CTP + D-4'-Phosphopantothenate + L-Cysteine <=> CMP + Diphosphate + (R)-4'-Phosphopantothenoyl-L-cysteine (R04231, EC 6.3.2.5). Catalysed by phosphopantothenate---cysteine ligase (CTP): SSA_1201.
(3) (R)-4'-Phosphopantothenoyl-L-cysteine => Pantetheine 4'-phosphate. (R)-4'-Phosphopantothenoyl-L-cysteine <=> Pantetheine 4'-phosphate + CO2 (R03269, EC 4.1.1.36). Catalysed by phosphopantothenoylcysteine decarboxylase: dfp (SSA_1202).
(4) Pantetheine 4'-phosphate => Dephospho-CoA. ATP + Pantetheine 4'-phosphate <=> Diphosphate + Dephospho-CoA (R03035, EC 2.7.7.3). Catalysed by pantetheine-phosphate adenylyltransferase: kdtB (SSA_0625).
(5) Dephospho-CoA => CoA. ATP + Dephospho-CoA <=> ADP + CoA (R00130, EC 2.7.1.24). Catalysed by dephospho-CoA kinase: coaE (SSA_1606).

[C1-unit interconversion, prokaryotes (module M00140, complete in this genome)]
(1) Tetrahydrofolate => 5,10-Methylenetetrahydrofolate. 5,10-Methylenetetrahydrofolate + Glycine + H2O <=> Tetrahydrofolate + L-Serine (R00945, EC 2.1.2.1). Catalysed by glycine hydroxymethyltransferase: glyA (SSA_1155).
(2) 5,10-Methylenetetrahydrofolate <=> 5,10-Methenyltetrahydrofolate. 5,10-Methylenetetrahydrofolate + NADP+ <=> 5,10-Methenyltetrahydrofolate + NADPH (R01220, EC 1.5.1.5). Catalysed by methylenetetrahydrofolate dehydrogenase (NADP+) / methenyltetrahydrofolate cyclohydrolase: folD (SSA_0671).
(3) 5,10-Methenyltetrahydrofolate <=> 10-Formyltetrahydrofolate. 5,10-Methenyltetrahydrofolate + H2O <=> 10-Formyltetrahydrofolate + H+ (R01655, EC 3.5.4.9). Catalysed by methylenetetrahydrofolate dehydrogenase (NADP+) / methenyltetrahydrofolate cyclohydrolase: folD; methenyltetrahydrofolate cyclohydrolase: SSA_0433.
(4) 10-Formyltetrahydrofolate => Tetrahydrofolate. Tetrahydrofolate + Formate + ATP <=> ADP + Orthophosphate + 10-Formyltetrahydrofolate (R00943, EC 6.3.4.3). Catalysed by formate--tetrahydrofolate ligase: SSA_0432, fhs (SSA_1200).

[Tetrahydrofolate biosynthesis, GTP => THF (module M00126, partly present)]
(1) GTP => Formamidopyrimidine nucleoside triphosphate. GTP + H2O <=> Formamidopyrimidine nucleoside triphosphate (R00428, EC 3.5.4.16). Catalysed by GTP cyclohydrolase IA: folE (SSA_0199).
(2) Formamidopyrimidine nucleoside triphosphate => 2,5-Diaminopyrimidine nucleoside triphosphate. Formamidopyrimidine nucleoside triphosphate + H2O <=> 2,5-Diaminopyrimidine nucleoside triphosphate + Formate (R05046, EC 3.5.4.16). Catalysed by GTP cyclohydrolase IA: folE.
(3) 2,5-Diaminopyrimidine nucleoside triphosphate <=> 2,5-Diamino-6-(5'-triphosphoryl-3',4'-trihydroxy-2'-oxopentyl)-amino-4-oxopyrimidine (R05048, EC 3.5.4.16). Catalysed by GTP cyclohydrolase IA: folE.
(4) 2,5-Diamino-6-(5'-triphosphoryl-3',4'-trihydroxy-2'-oxopentyl)-amino-4-oxopyrimidine => 7,8-Dihydroneopterin 3'-triphosphate. 7,8-Dihydroneopterin 3'-triphosphate + H2O <=> 2,5-Diamino-6-(5'-triphosphoryl-3',4'-trihydroxy-2'-oxopentyl)-amino-4-oxopyrimidine (R04639, EC 3.5.4.16). Catalysed by GTP cyclohydrolase IA: folE.
(5) 7,8-Dihydroneopterin 3'-triphosphate => Dihydroneopterin phosphate. 7,8-Dihydroneopterin 3'-triphosphate + H2O <=> Dihydroneopterin phosphate + Diphosphate (R04638, EC 3.6.1.67). Catalysed by dihydroneopterin triphosphate diphosphatase: SSA_0854.
(6) Dihydroneopterin phosphate => 7,8-Dihydroneopterin. Reaction R04621. No gene is listed for this step.
(7) 7,8-Dihydroneopterin => 6-(Hydroxymethyl)-7,8-dihydropterin. 7,8-Dihydroneopterin <=> Glycolaldehyde + 6-(Hydroxymethyl)-7,8-dihydropterin (R03504, EC 4.1.2.25). Catalysed by dihydroneopterin aldolase / 2-amino-4-hydroxy-6-hydroxymethyldihydropteridine diphosphokinase: folK (SSA_0200).
(8) 6-(Hydroxymethyl)-7,8-dihydropterin => 6-Hydroxymethyl-7,8-dihydropterin diphosphate. ATP + 6-(Hydroxymethyl)-7,8-dihydropterin <=> AMP + 6-Hydroxymethyl-7,8-dihydropterin diphosphate (R03503, EC 2.7.6.3). Catalysed by dihydroneopterin aldolase / 2-amino-4-hydroxy-6-hydroxymethyldihydropteridine diphosphokinase: folK.
(9) From the product of step 7: 6-(Hydroxymethyl)-7,8-dihydropterin => Dihydropteroate. 6-(Hydroxymethyl)-7,8-dihydropterin + 4-Aminobenzoate <=> Dihydropteroate + H2O (R03066, EC 2.5.1.15). Catalysed by dihydropteroate synthase: folP (SSA_0197).
(10) From the product of step 8: 6-Hydroxymethyl-7,8-dihydropterin diphosphate => Dihydropteroate. 6-Hydroxymethyl-7,8-dihydropterin diphosphate + 4-Aminobenzoate <=> Diphosphate + Dihydropteroate (R03067, EC 2.5.1.15). Catalysed by dihydropteroate synthase: folP.
(11) Dihydropteroate => Dihydrofolate. ATP + Dihydropteroate + L-Glutamate <=> ADP + Orthophosphate + Dihydrofolate (R02237, EC 6.3.2.12, 6.3.2.17). Catalysed by dihydrofolate synthase / folylpolyglutamate synthase: SSA_0198, SSA_2237.
(12) Dihydrofolate <=> Tetrahydrofolate. Tetrahydrofolate + NAD+ <=> Dihydrofolate + NADH + H+ (R00936, EC 1.5.1.3). Catalysed by dihydrofolate reductase: dfrA (SSA_1092). Alternatively: Tetrahydrofolate + NADP+ <=> Dihydrofolate + NADPH + H+ (R00939, EC 1.5.1.3). Catalysed by dihydrofolate reductase: dfrA.

[De novo pyrimidine biosynthesis, glutamine (+ PRPP) => UMP (module M00051, partly present)]
(1) L-Glutamine => Carbamoyl phosphate. 2 ATP + L-Glutamine + HCO3- + H2O <=> 2 ADP + Orthophosphate + L-Glutamate + Carbamoyl phosphate (R00575, EC 6.3.5.5). Catalysed by carbamoyl-phosphate synthase large subunit: carB (SSA_1341); carbamoyl-phosphate synthase small subunit: carA (SSA_1342).
(2) Carbamoyl phosphate => N-Carbamoyl-L-aspartate. Carbamoyl phosphate + L-Aspartate <=> Orthophosphate + N-Carbamoyl-L-aspartate (R01397, EC 2.1.3.2). Catalysed by aspartate carbamoyltransferase catalytic subunit: pyrB (SSA_1343).
(3) N-Carbamoyl-L-aspartate => (S)-Dihydroorotate. (S)-Dihydroorotate + H2O <=> N-Carbamoyl-L-aspartate (R01993, EC 3.5.2.3). Catalysed by dihydroorotase: pyrC (SSA_1235).
(4) (S)-Dihydroorotate => Orotate. (S)-Dihydroorotate + Fumarate <=> Orotate + Succinate (R01867, EC 1.3.98.1). Catalysed by dihydroorotate dehydrogenase (fumarate): pyrDA (SSA_0373). Alternatively: (S)-Dihydroorotate + NAD+ <=> Orotate + H+ + NADH (R01869, EC 1.3.1.14). Catalysed by dihydroorotate dehydrogenase electron transfer subunit: pyrK (SSA_1243); dihydroorotate dehydrogenase (NAD+) catalytic subunit: pyrD (SSA_1242).
(5) Orotate + 5-Phospho-alpha-D-ribose 1-diphosphate => Orotidine 5'-phosphate. Orotidine 5'-phosphate + Diphosphate <=> Orotate + 5-Phospho-alpha-D-ribose 1-diphosphate (R01870, EC 2.4.2.10). Catalysed by orotate phosphoribosyltransferase: pyrE (SSA_1240).
(6) Orotidine 5'-phosphate => UMP. Orotidine 5'-phosphate <=> UMP + CO2 (R00965, EC 4.1.1.23). Catalysed by orotidine-5'-phosphate decarboxylase: pyrF (SSA_1241).

[Heme biosynthesis, plants and bacteria, glutamate => heme (module M00121, partly present)]
(1) L-Glutamate => L-Glutamyl-tRNA(Glu). tRNA(Glu) + L-Glutamate + ATP <=> L-Glutamyl-tRNA(Glu) + Diphosphate + AMP (R05578, EC 6.1.1.24). Catalysed by nondiscriminating glutamyl-tRNA synthetase: gltX (SSA_2144).
(2) L-Glutamyl-tRNA(Glu) => (S)-4-Amino-5-oxopentanoate. L-Glutamyl-tRNA(Glu) + NADPH + H+ <=> (S)-4-Amino-5-oxopentanoate + tRNA(Glu) + NADP+ (R04109, EC 1.2.1.70). Catalysed by glutamyl-tRNA reductase: SSA_0484.
(3) (S)-4-Amino-5-oxopentanoate => 5-Aminolevulinate. 5-Aminolevulinate <=> (S)-4-Amino-5-oxopentanoate (R02272, EC 5.4.3.8). Catalysed by glutamate-1-semialdehyde 2,1-aminomutase: SSA_0488.
(4) 5-Aminolevulinate => Porphobilinogen. 2 5-Aminolevulinate <=> Porphobilinogen + 2 H2O (R00036, EC 4.2.1.24). Catalysed by porphobilinogen synthase: SSA_0487.
(5) Porphobilinogen => Hydroxymethylbilane. 4 Porphobilinogen + H2O <=> Hydroxymethylbilane + 4 Ammonia (R00084, EC 2.5.1.61). Catalysed by hydroxymethylbilane synthase: SSA_0485.
(6) Hydroxymethylbilane => Uroporphyrinogen III. Hydroxymethylbilane <=> Uroporphyrinogen III + H2O (R03165, EC 4.2.1.75). Catalysed by uroporphyrinogen-III synthase: SSA_0486; uroporphyrinogen III methyltransferase / synthase: SSA_0474.
(7) Uroporphyrinogen III => Coproporphyrinogen III. Reaction R03197. No gene is listed for this step.
(8) Coproporphyrinogen III => Protoporphyrinogen IX. Reaction R03220 or R06895. No gene is listed for this step.
(9) Protoporphyrinogen IX => Protoporphyrin. Reaction R03222 or R09489 or R12605. No gene is listed for this step.
(10) Protoporphyrin => Heme. Protoporphyrin + Fe2+ <=> Heme + 2 H+ (R00310, EC 4.98.1.1). Catalysed by protoporphyrin/coproporphyrin ferrochelatase: hemH (SSA_1321).

[Cobalamin biosynthesis, aerobic, uroporphyrinogen III => precorrin 2 => cobyrinate a,c-diamide (module M00925, partly present)]
(1) Uroporphyrinogen III => Precorrin 2. Reaction R03194 (SSA_0474), as in step 1 of module M00924.
(2) Precorrin 2 => Precorrin 3A. S-Adenosyl-L-methionine + Precorrin 2 <=> S-Adenosyl-L-homocysteine + Precorrin 3A + H+ (R03948, EC 2.1.1.130). Catalysed by precorrin-2/cobalt-factor-2 C20-methyltransferase: SSA_0476.
(3) Precorrin 3A => Precorrin 3B. Reaction R05217. No gene is listed for this step.
(4) Precorrin 3B => Precorrin 4. S-Adenosyl-L-methionine + Precorrin 3B <=> S-Adenosyl-L-homocysteine + Precorrin 4 (R05180, EC 2.1.1.131). Catalysed by precorrin-3B C17-methyltransferase / cobalt-factor III methyltransferase: SSA_0472.
(5) Precorrin 4 => Precorrin 5. S-Adenosyl-L-methionine + Precorrin 4 <=> S-Adenosyl-L-homocysteine + Precorrin 5 (R05181, EC 2.1.1.133). Catalysed by precorrin-4/cobalt-precorrin-4 C11-methyltransferase: cobM.
(6) Precorrin 5 => Precorrin 6X. Reaction R05219. No gene is listed for this step.
(7) Precorrin 6X => Precorrin 6Y. Precorrin 6Y + NADP+ <=> Precorrin 6X + NADPH + H+ (R05150, EC 1.3.1.54). Catalysed by precorrin-6A/cobalt-precorrin-6A reductase: SSA_0473.
(8) Precorrin 6Y => Precorrin 8X. Reaction R05149. No gene is listed for this step.
(9) Precorrin 8X <=> Hydrogenobyrinate (R05177, EC 5.4.99.61). Catalysed by precorrin-8X/cobalt-precorrin-8 methylmutase: SSA_0465, SSA_0466.
(10) Hydrogenobyrinate => Hydrogenobyrinate a,c diamide. Hydrogenobyrinate + 2 L-Glutamine + 2 ATP + 2 H2O <=> Hydrogenobyrinate a,c diamide + 2 Orthophosphate + 2 L-Glutamate + 2 ADP (R05224, EC 6.3.5.9). Catalysed by cobyrinic acid a,c-diamide synthase: SSA_0463.
(11) Hydrogenobyrinate a,c diamide => Cob(II)yrinate a,c diamide. Reaction R05227. No gene is listed for this step.

[Pimeloyl-ACP biosynthesis, BioC-BioH pathway, malonyl-ACP => pimeloyl-ACP (module M00572, partly present)]
(1) Malonyl-[acyl-carrier protein] => Malonyl-[acp] methyl ester. Reaction R09543. No gene is listed for this step.
(2) Malonyl-[acp] methyl ester => 3-Ketoglutaryl-[acp] methyl ester. Malonyl-[acp] methyl ester + Malonyl-[acyl-carrier protein] <=> 3-Ketoglutaryl-[acp] methyl ester + CO2 + Acyl-carrier protein (R10115, EC 2.3.1.179). Catalysed by 3-oxoacyl-[acyl-carrier-protein] synthase II: fabF (SSA_1935).
(3) 3-Ketoglutaryl-[acp] methyl ester => 3-Hydroxyglutaryl-[acp] methyl ester. 3-Ketoglutaryl-[acp] methyl ester + NADPH + H+ <=> 3-Hydroxyglutaryl-[acp] methyl ester + NADP+ (R10116, EC 1.1.1.100). Catalysed by 3-oxoacyl-[acyl-carrier protein] reductase: SSA_1650, fabG (SSA_1936).
(4) 3-Hydroxyglutaryl-[acp] methyl ester => Enoylglutaryl-[acp] methyl ester. 3-Hydroxyglutaryl-[acp] methyl ester <=> Enoylglutaryl-[acp] methyl ester + H2O (R10117, EC 4.2.1.59). Catalysed by 3-hydroxyacyl-[acyl-carrier-protein] dehydratase: fabZ (SSA_1933).
(5) Enoylglutaryl-[acp] methyl ester => Glutaryl-[acp] methyl ester. Reaction R10118. No gene is listed for this step.
(6) Glutaryl-[acp] methyl ester => 3-Ketopimeloyl-[acp] methyl ester. Glutaryl-[acp] methyl ester + Malonyl-[acyl-carrier protein] <=> 3-Ketopimeloyl-[acp] methyl ester + CO2 + Acyl-carrier protein (R10119, EC 2.3.1.179). Catalysed by 3-oxoacyl-[acyl-carrier-protein] synthase II: fabF.
(7) 3-Ketopimeloyl-[acp] methyl ester => 3-Hydroxypimeloyl-[acp] methyl ester. 3-Ketopimeloyl-[acp] methyl ester + NADPH + H+ <=> 3-Hydroxypimeloyl-[acp] methyl ester + NADP+ (R10120, EC 1.1.1.100). Catalysed by 3-oxoacyl-[acyl-carrier protein] reductase: SSA_1650, fabG.
(8) 3-Hydroxypimeloyl-[acp] methyl ester => Enoylpimeloyl-[acp] methyl ester. 3-Hydroxypimeloyl-[acp] methyl ester <=> Enoylpimeloyl-[acp] methyl ester + H2O (R10121, EC 4.2.1.59). Catalysed by 3-hydroxyacyl-[acyl-carrier-protein] dehydratase: fabZ.
(9) Enoylpimeloyl-[acp] methyl ester => Pimeloyl-[acyl-carrier protein] methyl ester. Reaction R10122. No gene is listed for this step.
(10) Pimeloyl-[acyl-carrier protein] methyl ester => Pimeloyl-[acyl-carrier protein]. Reaction R09725. No gene is listed for this step.

[Adenine ribonucleotide biosynthesis, IMP => ADP,ATP (module M00049, partly present)]
(1) IMP => N6-(1,2-Dicarboxyethyl)-AMP. GTP + IMP + L-Aspartate <=> GDP + Orthophosphate + N6-(1,2-Dicarboxyethyl)-AMP (R01135, EC 6.3.4.4). Catalysed by adenylosuccinate synthase: purA (SSA_2185).
(2) N6-(1,2-Dicarboxyethyl)-AMP => AMP. N6-(1,2-Dicarboxyethyl)-AMP <=> Fumarate + AMP (R01083, EC 4.3.2.2). Catalysed by adenylosuccinate lyase: purB (SSA_0046).
(3) AMP => ADP. ATP + AMP <=> 2 ADP (R00127, EC 2.7.4.3). Catalysed by adenylate kinase: adk (SSA_0128).
(4) ADP => ATP. Reaction R00331. No gene is listed for this step.

[Pyrimidine ribonucleotide biosynthesis, UMP => UDP/UTP,CDP/CTP (module M00052, partly present)]
(1) UMP <=> UDP. ATP + UMP <=> ADP + UDP (R00158, EC 2.7.4.22). Catalysed by uridylate kinase: pyrH (SSA_1620).
(2) UDP <=> UTP. Reaction R00156. No gene is listed for this step.
(3) UTP => CTP. ATP + UTP + Ammonia <=> ADP + Orthophosphate + CTP (R00571, EC 6.3.4.2). Catalysed by CTP synthase: pyrG (SSA_1994). Alternatively: ATP + UTP + L-Glutamine + H2O <=> ADP + Orthophosphate + CTP + L-Glutamate (R00573, EC 6.3.4.2). Catalysed by CTP synthase: pyrG.
(4) CTP <=> CDP. Reaction R00570. No gene is listed for this step.

[Glutathione biosynthesis, glutamate => glutathione (module M00118, partly present)]
(1) L-Glutamate => gamma-L-Glutamyl-L-cysteine. ATP + L-Glutamate + L-Cysteine <=> ADP + Orthophosphate + gamma-L-Glutamyl-L-cysteine (R00894, EC 6.3.2.2). Catalysed by glutamate---cysteine ligase: SSA_2186.
(2) gamma-L-Glutamyl-L-cysteine => Glutathione. ATP + gamma-L-Glutamyl-L-cysteine + Glycine <=> ADP + Orthophosphate + Glutathione (R00497, EC 6.3.2.3). Catalysed by glutamate---cysteine ligase / glutathione synthase: SSA_2186.

[Further reactions]
  5-Amino-6-(5'-phospho-D-ribitylamino)uracil => 5-Amino-6-(1-D-ribitylamino)uracil. 5-Amino-6-(5'-phospho-D-ribitylamino)uracil + H2O <=> 5-Amino-6-(1-D-ribitylamino)uracil + Orthophosphate (R07280, EC 3.1.3.104). Catalysed by 5-amino-6-(5-phospho-D-ribitylamino)uracil phosphatase: SSA_1916.
  Riboflavin => FMN. ATP + Riboflavin <=> ADP + FMN (R00549, EC 2.7.1.26). Catalysed by riboflavin kinase / FMN adenylyltransferase: mreA (SSA_0936).
  FMN => FAD. ATP + FMN <=> Diphosphate + FAD (R00161, EC 2.7.7.2). Catalysed by riboflavin kinase / FMN adenylyltransferase: mreA.
  Adenylyl-[sulfur-carrier protein] => Thiocarboxy-[sulfur-carrier protein]. [Enzyme]-S-sulfanylcysteine + Adenylyl-[sulfur-carrier protein] + Reduced acceptor <=> AMP + Thiocarboxy-[sulfur-carrier protein] + [Enzyme]-cysteine + Acceptor (R07461, EC 2.8.1.4). Catalysed by tRNA uracil 4-sulfurtransferase: thiI (SSA_1058).
  Coproporphyrin III => Fe-coproporphyrin III. Fe-coproporphyrin III + 2 H+ <=> Coproporphyrin III + Fe2+ (R11329, EC 4.99.1.9). Catalysed by protoporphyrin/coproporphyrin ferrochelatase: hemH.
  Nicotinate D-ribonucleotide => Deamino-NAD+. ATP + Nicotinate D-ribonucleotide <=> Diphosphate + Deamino-NAD+ (R03005, EC 2.7.7.18). Catalysed by nicotinate-nucleotide adenylyltransferase: nadD (SSA_0578).
  Deamino-NAD+ => NAD+. ATP + Deamino-NAD+ + Ammonia <=> AMP + Diphosphate + NAD+ (R00189, EC 6.3.1.5). Catalysed by NAD+ synthase: nadE (SSA_1863).
  D-Fructose 6-phosphate => D-Mannose 6-phosphate. D-Mannose 6-phosphate <=> D-Fructose 6-phosphate (R00772, EC 5.3.1.8). Catalysed by mannose-6-phosphate isomerase: pmi (SSA_0781).
  D-Glucose 1-phosphate => UDP-glucose. UTP + D-Glucose 1-phosphate <=> Diphosphate + UDP-glucose (R00289, EC 2.7.7.9). Catalysed by UTP--glucose-1-phosphate uridylyltransferase: galU (SSA_2169).
  2-Oxo-3-hydroxy-4-phosphobutanoate <=> O-Phospho-4-hydroxy-L-threonine. O-Phospho-4-hydroxy-L-threonine + 2-Oxoglutarate <=> 2-Oxo-3-hydroxy-4-phosphobutanoate + L-Glutamate (R05085, EC 2.6.1.52). Catalysed by phosphoserine aminotransferase: serC (SSA_1715).
  Thiamine => Thiamin diphosphate. ATP + Thiamine <=> AMP + Thiamin diphosphate (R00619, EC 2.7.6.2). Catalysed by thiamine pyrophosphokinase: SSA_2118.
  L-Valine <=> 3-Methyl-2-oxobutanoic acid. L-Valine + 2-Oxoglutarate <=> 3-Methyl-2-oxobutanoic acid + L-Glutamate (R01214, EC 2.6.1.42). Catalysed by branched-chain amino acid aminotransferase: ilvE (SSA_1225).
  Chorismate => 4-Amino-4-deoxychorismate. Chorismate + L-Glutamine <=> 4-Amino-4-deoxychorismate + L-Glutamate (R01716, EC 2.6.1.85). Catalysed by para-aminobenzoate synthetase / 4-amino-4-deoxychorismate lyase: pabB (SSA_0413).
  4-Amino-4-deoxychorismate => 4-Aminobenzoate. 4-Amino-4-deoxychorismate <=> 4-Aminobenzoate + Pyruvate (R05553, EC 4.1.3.38). Catalysed by para-aminobenzoate synthetase / 4-amino-4-deoxychorismate lyase: pabB.
  Phylloquinone => Phylloquinol. Phylloquinone + NADH + H+ <=> Phylloquinol + NAD+ (R03816, EC 1.6.5.2). Catalysed by NAD(P)H dehydrogenase (quinone): SSA_0047.
  GTP => 7,8-Dihydroneopterin 3'-triphosphate. GTP + H2O <=> 7,8-Dihydroneopterin 3'-triphosphate + Formate (R00424, EC 3.5.4.16). Catalysed by GTP cyclohydrolase IA: folE.
  Menaquinone => Menaquinol. Menaquinone + H+ + NADH <=> Menaquinol + NAD+ (R02964, EC 1.6.5.2). Catalysed by NAD(P)H dehydrogenase (quinone): SSA_0047.
  NAD+ => NADP+. ATP + NAD+ <=> ADP + NADP+ (R00104, EC 2.7.1.23). Catalysed by NAD+ kinase: ppnK (SSA_1209).
  Dihydrofolate <=> Folate. Dihydrofolate + NAD+ <=> Folate + NADH + H+ (R02235, EC 1.5.1.3). Catalysed by dihydrofolate reductase: dfrA.
  Folate => Tetrahydrofolate. Tetrahydrofolate + 2 NAD+ <=> Folate + 2 NADH + 2 H+ (R00937, EC 1.5.1.3). Catalysed by dihydrofolate reductase: dfrA.
  Tetrahydrofolate <=> THF-L-glutamate. ATP + Tetrahydrofolate + L-Glutamate <=> ADP + Orthophosphate + THF-L-glutamate (R00942, EC 6.3.2.17). Catalysed by dihydrofolate synthase / folylpolyglutamate synthase: SSA_0198, SSA_2237.
  Folate => Tetrahydrofolate. Tetrahydrofolate + 2 NADP+ <=> Folate + 2 NADPH + 2 H+ (R00940, EC 1.5.1.3). Catalysed by dihydrofolate reductase: dfrA.
  Dihydrofolate <=> Folate. Dihydrofolate + NADP+ <=> Folate + NADPH + H+ (R02236, EC 1.5.1.3). Catalysed by dihydrofolate reductase: dfrA.
  Enzyme N6-(dihydrolipoyl)lysine <=> Enzyme N6-(lipoyl)lysine. Enzyme N6-(dihydrolipoyl)lysine + NAD+ <=> Enzyme N6-(lipoyl)lysine + NADH + H+ (R07618, EC 1.8.1.4). Catalysed by dihydrolipoyl dehydrogenase: pdhD (SSA_1137), acoL (SSA_1174).
  Pyridoxal <=> Pyridoxal phosphate. ATP + Pyridoxal <=> ADP + Pyridoxal phosphate (R00174, EC 2.7.1.35). Catalysed by pyridoxine kinase: pdxK (SSA_1400), thiD (SSA_2001).
  L-Methionine => S-Adenosyl-L-methionine. Orthophosphate + Diphosphate + S-Adenosyl-L-methionine <=> ATP + L-Methionine + H2O (R00177, EC 2.5.1.6). Catalysed by S-adenosylmethionine synthetase: metK (SSA_1495).
  Nicotinate => Nicotinate D-ribonucleotide. Nicotinate D-ribonucleotide + Diphosphate + ADP + Orthophosphate <=> Nicotinate + 5-Phospho-alpha-D-ribose 1-diphosphate + ATP + H2O + H+ (R01724, EC 6.3.4.21). Catalysed by nicotinate phosphoribosyltransferase: pncB (SSA_1864).
  Cob(I)alamin => Cobamide coenzyme. ATP + Cob(I)alamin <=> Triphosphate + Cobamide coenzyme (R01492, EC 2.5.1.17). Catalysed by cob(I)alamin adenosyltransferase: SSA_0482, SSA_0513.
  Pyridoxine <=> Pyridoxine phosphate. ATP + Pyridoxine <=> ADP + Pyridoxine phosphate (R01909, EC 2.7.1.35). Catalysed by pyridoxine kinase: pdxK, thiD.
  L-Cysteine => [Enzyme]-S-sulfanylcysteine. [Enzyme]-cysteine + L-Cysteine <=> [Enzyme]-S-sulfanylcysteine + L-Alanine (R07460, EC 2.8.1.7). Catalysed by cysteine desulfurase: SSA_1057, SSA_1213.
  Octanoic acid => [Lipoyl-carrier protein E2]-N6-octanoyl-L-lysine. ATP + Octanoic acid + Lipoyl-carrier protein E2 <=> [Lipoyl-carrier protein E2]-N6-octanoyl-L-lysine + AMP + Diphosphate (R12429, EC 6.3.1.20). Catalysed by lipoate---protein ligase: lplA (SSA_1173).
  7,8-Dihydrobiopterin => Tetrahydrobiopterin. Tetrahydrobiopterin + NADP+ <=> 7,8-Dihydrobiopterin + NADPH + H+ (R11765, EC 1.5.1.3). Catalysed by dihydrofolate reductase: dfrA.
  THF-polyglutamate <=> THF-polyglutamate. ATP + THF-polyglutamate(n) + L-Glutamate <=> ADP + Orthophosphate + THF-polyglutamate(n+1) (R04241, EC 6.3.2.17). Catalysed by dihydrofolate synthase / folylpolyglutamate synthase: SSA_0198, SSA_2237.

[Modules complete in this genome]
  C1-unit interconversion, prokaryotes (M00140)
  Coenzyme A biosynthesis, pantothenate => CoA (M00120)
  Cobalamin biosynthesis, cobyrinate a,c-diamide => cobalamin (M00122)
  Cobalamin biosynthesis, anaerobic, uroporphyrinogen III => sirohydrochlorin => cobyrinate a,c-diamide (M00924)
